Biosynthesis of amino acids - Agromyces badenianii
KEGG pathway agm01230
Organism: Agromyces badenianii (Prokaryotes > Bacteria > Actinomycetota > Agromyces)
Projected from a reference pathway through KEGG orthologs, so not all of it need apply to this organism.
Only part of this genome's gene assignments is listed here.
Class: Pathway map

This map presents a modular architecture of the biosynthesis pathways of twenty amino acids, which may be viewed as consisting of the core part and its extensions. The core part is the KEGG module for conversion of three-carbon compounds from glyceraldehyde-3P to pyruvate, together with the pathways around serine and glycine. This KEGG module is the most conserved one in the KEGG MODULE database and is found in almost all the completely sequenced genomes. The extensions are the pathways containing the reaction modules RM001, RM033, RM032, and RM002 for biosynthesis of branched-chain amino acids (left) and basic amino acids (bottom), and the pathways for biosynthesis of histidine and aromatic amino acids (top right). It is interesting to note that the so-called essential amino acids that cannot be synthesized in human and other organisms generally appear in these extensions. Furthermore, the bottom extension of basic amino acids appears to be most divergent containing multiple pathways for lysine biosynthesis and multiple gene sets for arginine biosynthesis.

## Valine/isoleucine biosynthesis, pyruvate => valine / 2-oxobutanoate => isoleucine (module M00019, complete in this genome)
(1) Pyruvate => (S)-2-Acetolactate. (S)-2-Acetolactate + CO2 <=> 2 Pyruvate (R00226, EC 2.2.1.6). Catalysed by acetolactate synthase I/II/III large subunit: DCE93_09275, DCE93_10195; acetolactate synthase I/III small subunit: DCE93_09270.
(2) (S)-2-Acetolactate <=> 3-Hydroxy-3-methyl-2-oxobutanoic acid (R05071, EC 1.1.1.86). Catalysed by ketol-acid reductoisomerase: DCE93_09265.
(3) 3-Hydroxy-3-methyl-2-oxobutanoic acid => (R)-2,3-Dihydroxy-3-methylbutanoate. (R)-2,3-Dihydroxy-3-methylbutanoate + NADP+ <=> 3-Hydroxy-3-methyl-2-oxobutanoic acid + NADPH + H+ (R04440, EC 1.1.1.86). Catalysed by ketol-acid reductoisomerase: DCE93_09265.
Alternative to steps 2-3: (S)-2-Acetolactate => (R)-2,3-Dihydroxy-3-methylbutanoate. (R)-2,3-Dihydroxy-3-methylbutanoate + NADP+ <=> (S)-2-Acetolactate + NADPH + H+ (R04439, EC 1.1.1.86). Catalysed by ketol-acid reductoisomerase: DCE93_09265.
(4) (R)-2,3-Dihydroxy-3-methylbutanoate => 3-Methyl-2-oxobutanoic acid. (R)-2,3-Dihydroxy-3-methylbutanoate <=> 3-Methyl-2-oxobutanoic acid + H2O (R04441, EC 4.2.1.9). Catalysed by dihydroxy-acid dehydratase: ilvD (DCE93_09280).
(5) 3-Methyl-2-oxobutanoic acid <=> L-Valine. L-Valine + 2-Oxoglutarate <=> 3-Methyl-2-oxobutanoic acid + L-Glutamate (R01214, EC 2.6.1.42). Catalysed by branched-chain amino acid aminotransferase: DCE93_09220.
(6) New starting compound: 2-Oxobutanoate => (S)-2-Aceto-2-hydroxybutanoate. Pyruvate + 2-Oxobutanoate <=> (S)-2-Aceto-2-hydroxybutanoate + CO2 (R08648, EC 2.2.1.6). Catalysed by acetolactate synthase I/II/III large subunit: DCE93_09275, DCE93_10195; acetolactate synthase I/III small subunit: DCE93_09270.
(7) (S)-2-Aceto-2-hydroxybutanoate <=> (R)-3-Hydroxy-3-methyl-2-oxopentanoate (R05069, EC 1.1.1.86). Catalysed by ketol-acid reductoisomerase: DCE93_09265.
(8) (R)-3-Hydroxy-3-methyl-2-oxopentanoate => (R)-2,3-Dihydroxy-3-methylpentanoate. (R)-2,3-Dihydroxy-3-methylpentanoate + NADP+ <=> (R)-3-Hydroxy-3-methyl-2-oxopentanoate + NADPH + H+ (R05068, EC 1.1.1.86). Catalysed by ketol-acid reductoisomerase: DCE93_09265.
(9) (R)-2,3-Dihydroxy-3-methylpentanoate => (S)-3-Methyl-2-oxopentanoic acid. (R)-2,3-Dihydroxy-3-methylpentanoate <=> (S)-3-Methyl-2-oxopentanoic acid + H2O (R05070, EC 4.2.1.9). Catalysed by dihydroxy-acid dehydratase: ilvD.
(10) (S)-3-Methyl-2-oxopentanoic acid <=> L-Isoleucine. L-Isoleucine + 2-Oxoglutarate <=> (S)-3-Methyl-2-oxopentanoic acid + L-Glutamate (R02199, EC 2.6.1.42). Catalysed by branched-chain amino acid aminotransferase: DCE93_09220.

## Lysine biosynthesis, succinyl-DAP pathway, aspartate => lysine (module M00016, complete in this genome)
(1) L-Aspartate => 4-Phospho-L-aspartate. ATP + L-Aspartate <=> ADP + 4-Phospho-L-aspartate (R00480, EC 2.7.2.4). Catalysed by aspartate kinase: DCE93_10520.
(2) 4-Phospho-L-aspartate => L-Aspartate 4-semialdehyde. L-Aspartate 4-semialdehyde + Orthophosphate + NADP+ <=> 4-Phospho-L-aspartate + NADPH + H+ (R02291, EC 1.2.1.11). Catalysed by aspartate-semialdehyde dehydrogenase: DCE93_10515.
(3) L-Aspartate 4-semialdehyde => (2S,4S)-4-Hydroxy-2,3,4,5-tetrahydrodipicolinate. L-Aspartate 4-semialdehyde + Pyruvate <=> (2S,4S)-4-Hydroxy-2,3,4,5-tetrahydrodipicolinate + H2O (R10147, EC 4.3.3.7). Catalysed by 4-hydroxy-tetrahydrodipicolinate synthase: DCE93_05635.
(4) (2S,4S)-4-Hydroxy-2,3,4,5-tetrahydrodipicolinate => 2,3,4,5-Tetrahydrodipicolinate. 2,3,4,5-Tetrahydrodipicolinate + NAD+ + H2O <=> (2S,4S)-4-Hydroxy-2,3,4,5-tetrahydrodipicolinate + NADH + H+ (R04198, EC 1.17.1.8). Catalysed by 4-hydroxy-tetrahydrodipicolinate reductase: DCE93_05585. Alternatively: 2,3,4,5-Tetrahydrodipicolinate + NADP+ + H2O <=> (2S,4S)-4-Hydroxy-2,3,4,5-tetrahydrodipicolinate + NADPH + H+ (R04199, EC 1.17.1.8). Catalysed by 4-hydroxy-tetrahydrodipicolinate reductase: DCE93_05585.
(5) 2,3,4,5-Tetrahydrodipicolinate => N-Succinyl-2-L-amino-6-oxoheptanedioate. Succinyl-CoA + 2,3,4,5-Tetrahydrodipicolinate + H2O <=> CoA + N-Succinyl-2-L-amino-6-oxoheptanedioate (R04365, EC 2.3.1.117). Catalysed by 2,3,4,5-tetrahydropyridine-2,6-dicarboxylate N-succinyltransferase: dapD (DCE93_04160).
(6) N-Succinyl-2-L-amino-6-oxoheptanedioate => N-Succinyl-LL-2,6-diaminoheptanedioate. N-Succinyl-LL-2,6-diaminoheptanedioate + 2-Oxoglutarate <=> N-Succinyl-2-L-amino-6-oxoheptanedioate + L-Glutamate (R04475, EC 2.6.1.17). Catalysed by acetylornithine/N-succinyldiaminopimelate aminotransferase: DCE93_05895; N-succinyldiaminopimelate aminotransferase: DCE93_04405.
(7) N-Succinyl-LL-2,6-diaminoheptanedioate => LL-2,6-Diaminoheptanedioate. N-Succinyl-LL-2,6-diaminoheptanedioate + H2O <=> Succinate + LL-2,6-Diaminoheptanedioate (R02734, EC 3.5.1.18). Catalysed by succinyl-diaminopimelate desuccinylase: DCE93_04165.
(8) LL-2,6-Diaminoheptanedioate <=> meso-2,6-Diaminoheptanedioate (R02735, EC 5.1.1.7). Catalysed by diaminopimelate epimerase: DCE93_05715.
(9) meso-2,6-Diaminoheptanedioate => L-Lysine. meso-2,6-Diaminoheptanedioate <=> L-Lysine + CO2 (R00451, EC 4.1.1.20). Catalysed by diaminopimelate decarboxylase: lysA (DCE93_02685), lysA (DCE93_04735), DCE93_12115.

## Methionine biosynthesis, aspartate => homoserine => methionine (module M00017, complete in this genome)
(1) L-Aspartate => 4-Phospho-L-aspartate. Reaction R00480 (DCE93_10520), as in step 1 of module M00016.
(2) 4-Phospho-L-aspartate => L-Aspartate 4-semialdehyde. Reaction R02291 (DCE93_10515), as in step 2 of module M00016.
(3) L-Aspartate 4-semialdehyde => L-Homoserine. L-Homoserine + NAD+ <=> L-Aspartate 4-semialdehyde + NADH + H+ (R01773, EC 1.1.1.3). Catalysed by homoserine dehydrogenase: DCE93_04740. Alternatively: L-Homoserine + NADP+ <=> L-Aspartate 4-semialdehyde + NADPH + H+ (R01775, EC 1.1.1.3). Catalysed by homoserine dehydrogenase: DCE93_04740.
(4) L-Homoserine => O-Succinyl-L-homoserine. Succinyl-CoA + L-Homoserine <=> CoA + O-Succinyl-L-homoserine (R01777, EC 2.3.1.46). Catalysed by homoserine O-acetyltransferase/O-succinyltransferase: DCE93_04605.
(5) O-Succinyl-L-homoserine => L-Cystathionine. O-Succinyl-L-homoserine + L-Cysteine <=> L-Cystathionine + Succinate (R03260, EC 2.5.1.48). Catalysed by cystathionine gamma-synthase: DCE93_02345.
(6) From the product of step 3: L-Homoserine => O-Phospho-L-homoserine. ATP + L-Homoserine <=> ADP + O-Phospho-L-homoserine (R01771, EC 2.7.1.39). Catalysed by homoserine kinase: DCE93_04750.
(7) O-Phospho-L-homoserine => L-Cystathionine. Reaction R13363.
(8) L-Cystathionine => L-Homocysteine. L-Cystathionine + H2O <=> L-Homocysteine + Ammonia + Pyruvate (R01286, EC 4.4.1.13). Catalysed by cysteine-S-conjugate beta-lyase: DCE93_11285.
(9) L-Homocysteine => L-Methionine. 5-Methyltetrahydropteroyltri-L-glutamate + L-Homocysteine <=> Tetrahydropteroyltri-L-glutamate + L-Methionine (R04405, EC 2.1.1.14). Catalysed by 5-methyltetrahydropteroyltriglutamate--homocysteine methyltransferase: DCE93_05735.

## Histidine biosynthesis, PRPP => histidine (module M00026, complete in this genome)
(1) 5-Phospho-alpha-D-ribose 1-diphosphate => 1-(5-Phospho-D-ribosyl)-ATP. 1-(5-Phospho-D-ribosyl)-ATP + Diphosphate <=> ATP + 5-Phospho-alpha-D-ribose 1-diphosphate (R01071, EC 2.4.2.17). Catalysed by ATP phosphoribosyltransferase: DCE93_08060.
(2) 1-(5-Phospho-D-ribosyl)-ATP => Phosphoribosyl-AMP. 1-(5-Phospho-D-ribosyl)-ATP + H2O <=> Phosphoribosyl-AMP + Diphosphate (R04035, EC 3.6.1.31). Catalysed by phosphoribosyl-ATP pyrophosphohydrolase: DCE93_08065.
(3) Phosphoribosyl-AMP => 5-(5-Phospho-D-ribosylaminoformimino)-1-(5-phosphoribosyl)-imidazole-4-carboxamide. Phosphoribosyl-AMP + H2O <=> 5-(5-Phospho-D-ribosylaminoformimino)-1-(5-phosphoribosyl)-imidazole-4-carboxamide (R04037, EC 3.5.4.19). Catalysed by phosphoribosyl-AMP cyclohydrolase: DCE93_08050.
(4) 5-(5-Phospho-D-ribosylaminoformimino)-1-(5-phosphoribosyl)-imidazole-4-carboxamide <=> N-(5'-Phospho-D-1'-ribulosylformimino)-5-amino-1-(5''-phospho-D-ribosyl)-4-imidazolecarboxamide (R04640, EC 5.3.1.16). Catalysed by phosphoribosyl isomerase A: DCE93_05770.
(5) N-(5'-Phospho-D-1'-ribulosylformimino)-5-amino-1-(5''-phospho-D-ribosyl)-4-imidazolecarboxamide => D-erythro-1-(Imidazol-4-yl)glycerol 3-phosphate. N-(5'-Phospho-D-1'-ribulosylformimino)-5-amino-1-(5''-phospho-D-ribosyl)-4-imidazolecarboxamide + L-Glutamine <=> D-erythro-1-(Imidazol-4-yl)glycerol 3-phosphate + 1-(5'-Phosphoribosyl)-5-amino-4-imidazolecarboxamide + L-Glutamate (R04558, EC 4.3.2.10). Catalysed by imidazole glycerol-phosphate synthase subunit HisF: DCE93_08055; imidazole glycerol-phosphate synthase subunit HisH: DCE93_05765.
(6) D-erythro-1-(Imidazol-4-yl)glycerol 3-phosphate => 3-(Imidazol-4-yl)-2-oxopropyl phosphate. D-erythro-1-(Imidazol-4-yl)glycerol 3-phosphate <=> 3-(Imidazol-4-yl)-2-oxopropyl phosphate + H2O (R03457, EC 4.2.1.19). Catalysed by imidazoleglycerol-phosphate dehydratase: DCE93_05760.
(7) 3-(Imidazol-4-yl)-2-oxopropyl phosphate => L-Histidinol phosphate. L-Histidinol phosphate + 2-Oxoglutarate <=> 3-(Imidazol-4-yl)-2-oxopropyl phosphate + L-Glutamate (R03243, EC 2.6.1.9). Catalysed by histidinol-phosphate aminotransferase: DCE93_05755, DCE93_14165.
(8) L-Histidinol phosphate => L-Histidinol. L-Histidinol phosphate + H2O <=> L-Histidinol + Orthophosphate (R03013, EC 3.1.3.15). Catalysed by histidinol-phosphatase: DCE93_09345.
(9) L-Histidinol => L-Histidinal. L-Histidinol + NAD+ <=> L-Histidinal + NADH + H+ (R03012, EC 1.1.1.23). Catalysed by histidinol dehydrogenase: hisD (DCE93_06440).
(10) L-Histidinal => L-Histidine. L-Histidinal + H2O + NAD+ <=> L-Histidine + NADH + H+ (R01163, EC 1.1.1.23). Catalysed by histidinol dehydrogenase: hisD.

## Shikimate pathway, phosphoenolpyruvate + erythrose-4P => chorismate (module M00022, complete in this genome)
(1) Phosphoenolpyruvate + D-Erythrose 4-phosphate => 2-Dehydro-3-deoxy-D-arabino-heptonate 7-phosphate. Phosphoenolpyruvate + D-Erythrose 4-phosphate + H2O <=> 2-Dehydro-3-deoxy-D-arabino-heptonate 7-phosphate + Orthophosphate (R01826, EC 2.5.1.54). Catalysed by 3-deoxy-7-phosphoheptulonate synthase: DCE93_06310.
(2) 2-Dehydro-3-deoxy-D-arabino-heptonate 7-phosphate => 3-Dehydroquinate. 2-Dehydro-3-deoxy-D-arabino-heptonate 7-phosphate <=> 3-Dehydroquinate + Orthophosphate (R03083, EC 4.2.3.4). Catalysed by 3-dehydroquinate synthase: DCE93_08170.
(3) 3-Dehydroquinate => 3-Dehydroshikimate. 3-Dehydroquinate <=> 3-Dehydroshikimate + H2O (R03084, EC 4.2.1.10). Catalysed by 3-dehydroquinate dehydratase II: aroQ (DCE93_08160).
(4) 3-Dehydroshikimate => Shikimate. Shikimate + NADP+ <=> 3-Dehydroshikimate + NADPH + H+ (R02413, EC 1.1.1.25). Catalysed by shikimate dehydrogenase: DCE93_13335.
(5) Shikimate => Shikimate 3-phosphate. ATP + Shikimate <=> ADP + Shikimate 3-phosphate (R02412, EC 2.7.1.71). Catalysed by shikimate kinase: DCE93_08175.
(6) Shikimate 3-phosphate => 5-O-(1-Carboxyvinyl)-3-phosphoshikimate. Phosphoenolpyruvate + Shikimate 3-phosphate <=> Orthophosphate + 5-O-(1-Carboxyvinyl)-3-phosphoshikimate (R03460, EC 2.5.1.19). Catalysed by 3-phosphoshikimate 1-carboxyvinyltransferase: aroA (DCE93_04515).
(7) 5-O-(1-Carboxyvinyl)-3-phosphoshikimate => Chorismate. 5-O-(1-Carboxyvinyl)-3-phosphoshikimate <=> Chorismate + Orthophosphate (R01714, EC 4.2.3.5). Catalysed by chorismate synthase: DCE93_08180.

## Glycolysis, core module involving three-carbon compounds (module M00002, complete in this genome)
(1) Glycerone phosphate <=> D-Glyceraldehyde 3-phosphate. D-Glyceraldehyde 3-phosphate <=> Glycerone phosphate (R01015, EC 5.3.1.1). Catalysed by triosephosphate isomerase (TIM): DCE93_07920.
(2) D-Glyceraldehyde 3-phosphate <=> 3-Phospho-D-glyceroyl phosphate. D-Glyceraldehyde 3-phosphate + Orthophosphate + NAD+ <=> 3-Phospho-D-glyceroyl phosphate + NADH + H+ (R01061, EC 1.2.1.12). Catalysed by glyceraldehyde 3-phosphate dehydrogenase (phosphorylating): gap (DCE93_07930), DCE93_10185, gap (DCE93_12615).
(3) 3-Phospho-D-glyceroyl phosphate <=> 3-Phospho-D-glycerate. ATP + 3-Phospho-D-glycerate <=> ADP + 3-Phospho-D-glyceroyl phosphate (R01512, EC 2.7.2.3). Catalysed by phosphoglycerate kinase: pgk (DCE93_07925).
(4) 3-Phospho-D-glycerate <=> 2-Phospho-D-glycerate. 2-Phospho-D-glycerate <=> 3-Phospho-D-glycerate (R01518, EC 5.4.2.11). Catalysed by 2,3-bisphosphoglycerate-dependent phosphoglycerate mutase: DCE93_10830.
(5) 2-Phospho-D-glycerate <=> Phosphoenolpyruvate. 2-Phospho-D-glycerate <=> Phosphoenolpyruvate + H2O (R00658, EC 4.2.1.11). Catalysed by enolase 1/2/3: DCE93_03725.
(6) Phosphoenolpyruvate => Pyruvate. ATP + Pyruvate <=> ADP + Phosphoenolpyruvate (R00200, EC 2.7.1.40). Catalysed by pyruvate kinase: pyk (DCE93_08000).

## Ornithine biosynthesis, glutamate => ornithine (module M00028, complete in this genome)
(1) L-Glutamate => N-Acetyl-L-glutamate. Acetyl-CoA + L-Glutamate <=> CoA + N-Acetyl-L-glutamate (R00259, EC 2.3.1.1). Catalysed by amino-acid N-acetyltransferase: DCE93_11775; glutamate N-acetyltransferase / amino-acid N-acetyltransferase: DCE93_05885.
(2) N-Acetyl-L-glutamate => N-Acetyl-L-glutamate 5-phosphate. ATP + N-Acetyl-L-glutamate <=> ADP + N-Acetyl-L-glutamate 5-phosphate (R02649, EC 2.7.2.8). Catalysed by acetylglutamate kinase: argB (DCE93_05890).
(3) N-Acetyl-L-glutamate 5-phosphate => N-Acetyl-L-glutamate 5-semialdehyde. N-Acetyl-L-glutamate 5-semialdehyde + Orthophosphate + NADP+ <=> N-Acetyl-L-glutamate 5-phosphate + NADPH + H+ (R03443, EC 1.2.1.38). Catalysed by N-acetyl-gamma-glutamyl-phosphate reductase: DCE93_05880.
(4) N-Acetyl-L-glutamate 5-semialdehyde => N-Acetylornithine. N-Acetylornithine + 2-Oxoglutarate <=> N-Acetyl-L-glutamate 5-semialdehyde + L-Glutamate (R02283, EC 2.6.1.11). Catalysed by acetylornithine/N-succinyldiaminopimelate aminotransferase: DCE93_05895.
(5) N-Acetylornithine => L-Ornithine. N-Acetylornithine + L-Glutamate <=> L-Ornithine + N-Acetyl-L-glutamate (R02282, EC 2.3.1.35). Catalysed by glutamate N-acetyltransferase / amino-acid N-acetyltransferase: DCE93_05885.

## Pentose phosphate pathway, non-oxidative phase, fructose-6P => ribose-5P (module M00007, complete in this genome)
(1) D-Fructose 6-phosphate + D-Glyceraldehyde 3-phosphate <=> D-Erythrose 4-phosphate + D-Xylulose 5-phosphate (R01067, EC 2.2.1.1). Catalysed by transketolase: DCE93_07880.
(2) D-Erythrose 4-phosphate + D-Fructose 6-phosphate <=> Sedoheptulose 7-phosphate + D-Glyceraldehyde 3-phosphate. Sedoheptulose 7-phosphate + D-Glyceraldehyde 3-phosphate <=> D-Erythrose 4-phosphate + D-Fructose 6-phosphate (R08575, EC 2.2.1.2). Catalysed by transaldolase: tal (DCE93_07885).
(3) Sedoheptulose 7-phosphate + D-Glyceraldehyde 3-phosphate <=> D-Ribose 5-phosphate + D-Xylulose 5-phosphate (R01641, EC 2.2.1.1). Catalysed by transketolase: DCE93_07880.
(4) D-Xylulose 5-phosphate <=> D-Ribulose 5-phosphate. D-Ribulose 5-phosphate <=> D-Xylulose 5-phosphate (R01529, EC 5.1.3.1). Catalysed by ribulose-phosphate 3-epimerase: rpe (DCE93_08070).
(5) D-Ribulose 5-phosphate <=> D-Ribose 5-phosphate. D-Ribose 5-phosphate <=> D-Ribulose 5-phosphate (R01056, EC 5.3.1.6). Catalysed by ribose 5-phosphate isomerase B: DCE93_08540.

## Formaldehyde assimilation, ribulose monophosphate pathway (module M00345, complete in this genome)
(1) D-Ribulose 5-phosphate + Formaldehyde <=> D-arabino-Hex-3-ulose 6-phosphate (R05338, EC 4.1.2.43). Catalysed by 3-hexulose-6-phosphate synthase: DCE93_00160.
(2) D-arabino-Hex-3-ulose 6-phosphate <=> D-Fructose 6-phosphate (R05339, EC 5.3.1.27). Catalysed by 6-phospho-3-hexuloisomerase: hxlB (DCE93_00165).
(3) D-Fructose 6-phosphate <=> D-Fructose 1,6-bisphosphate. ATP + D-Fructose 6-phosphate <=> ADP + D-Fructose 1,6-bisphosphate (R00756, EC 2.7.1.11). Catalysed by ATP-dependent phosphofructokinase / diphosphate-dependent phosphofructokinase: DCE93_05255.
(4) D-Fructose 1,6-bisphosphate <=> D-Glyceraldehyde 3-phosphate. D-Fructose 1,6-bisphosphate <=> Glycerone phosphate + D-Glyceraldehyde 3-phosphate (R01068, EC 4.1.2.13). Catalysed by fructose-bisphosphate aldolase, class II: DCE93_03895.

## Serine biosynthesis, glycerate-3P => serine (module M00020, complete in this genome)
(1) 3-Phospho-D-glycerate <=> 3-Phosphonooxypyruvate. 3-Phospho-D-glycerate + NAD+ <=> 3-Phosphonooxypyruvate + NADH + H+ (R01513, EC 1.1.1.95). Catalysed by D-3-phosphoglycerate dehydrogenase / 2-oxoglutarate reductase: DCE93_09240.
(2) 3-Phosphonooxypyruvate <=> O-Phospho-L-serine. O-Phospho-L-serine + 2-Oxoglutarate <=> 3-Phosphonooxypyruvate + L-Glutamate (R04173, EC 2.6.1.52). Catalysed by phosphoserine aminotransferase: DCE93_03185.
(3) O-Phospho-L-serine => L-Serine. O-Phospho-L-serine + H2O <=> L-Serine + Orthophosphate (R00582, EC 3.1.3.3). Catalysed by phosphoserine phosphatase: serB (DCE93_07600).

## Citrate cycle, first carbon oxidation, oxaloacetate => 2-oxoglutarate (module M00010, complete in this genome)
(1) Oxaloacetate + Acetyl-CoA => Citrate. Citrate + CoA <=> Acetyl-CoA + H2O + Oxaloacetate (R00351, EC 2.3.3.5). Catalysed by 2-methylcitrate synthase: DCE93_00810.
(2) Citrate => Isocitrate. Citrate <=> cis-Aconitate + H2O (R01325, EC 4.2.1.3). Catalysed by aconitate hydratase: acnA (DCE93_08405). Then: Isocitrate <=> cis-Aconitate + H2O (R01900, EC 4.2.1.3). Catalysed by aconitate hydratase: acnA. Alternatively: Citrate <=> Isocitrate (R01324, EC 4.2.1.3). Catalysed by aconitate hydratase: acnA.
(3) Isocitrate => 2-Oxoglutarate. Isocitrate + NADP+ <=> Oxalosuccinate + NADPH + H+ (R01899, EC 1.1.1.42). Catalysed by isocitrate dehydrogenase: DCE93_11080. Then: Oxalosuccinate <=> 2-Oxoglutarate + CO2 (R00268, EC 1.1.1.42). Catalysed by isocitrate dehydrogenase: DCE93_11080. Alternatively: Isocitrate + NADP+ <=> 2-Oxoglutarate + CO2 + NADPH + H+ (R00267, EC 1.1.1.42). Catalysed by isocitrate dehydrogenase: DCE93_11080.

## Proline biosynthesis, glutamate => proline (module M00015, complete in this genome)
(1) L-Glutamate => L-Glutamyl 5-phosphate. ATP + L-Glutamate <=> ADP + L-Glutamyl 5-phosphate (R00239, EC 2.7.2.11). Catalysed by glutamate 5-kinase: proB (DCE93_07755).
(2) L-Glutamyl 5-phosphate => L-Glutamate 5-semialdehyde. L-Glutamate 5-semialdehyde + Orthophosphate + NADP+ <=> L-Glutamyl 5-phosphate + NADPH + H+ (R03313, EC 1.2.1.41). Catalysed by glutamate-5-semialdehyde dehydrogenase: DCE93_07750.
(3) L-Glutamate 5-semialdehyde => (S)-1-Pyrroline-5-carboxylate. L-Glutamate 5-semialdehyde <=> (S)-1-Pyrroline-5-carboxylate + H2O (R03314). Non-enzymatic.
(4) (S)-1-Pyrroline-5-carboxylate => L-Proline. L-Proline + NADP+ <=> (S)-1-Pyrroline-5-carboxylate + NADPH + H+ (R01251, EC 1.5.1.2). Catalysed by pyrroline-5-carboxylate reductase: DCE93_01405.

## Arginine biosynthesis, ornithine => arginine (module M00844, complete in this genome)
(1) Carbamoyl phosphate + L-Ornithine => L-Citrulline. Carbamoyl phosphate + L-Ornithine <=> Orthophosphate + L-Citrulline (R01398, EC 2.1.3.3). Catalysed by ornithine carbamoyltransferase: argF (DCE93_05900).
(2) L-Citrulline + L-Aspartate => N-(L-Arginino)succinate. ATP + L-Citrulline + L-Aspartate <=> AMP + Diphosphate + N-(L-Arginino)succinate (R01954, EC 6.3.4.5). Catalysed by argininosuccinate synthase: DCE93_13485.
(3) N-(L-Arginino)succinate => L-Arginine + Fumarate. N-(L-Arginino)succinate <=> Fumarate + L-Arginine (R01086, EC 4.3.2.1). Catalysed by argininosuccinate lyase: argH (DCE93_05905).

## Cysteine biosynthesis, serine => cysteine (module M00021, complete in this genome)
(1) L-Serine => O-Acetyl-L-serine. L-Serine + Acetyl-CoA <=> O-Acetyl-L-serine + CoA (R00586, EC 2.3.1.30). Catalysed by serine O-acetyltransferase: cysE (DCE93_04765).
(2) O-Acetyl-L-serine + Hydrogen sulfide => L-Cysteine. O-Acetyl-L-serine + Hydrogen sulfide <=> L-Cysteine + Acetate (R00897, EC 2.5.1.47). Catalysed by cysteine synthase: cysK (DCE93_04770).

## Tryptophan biosynthesis, chorismate => tryptophan (module M00023, partly present)
(1) Chorismate => Anthranilate. Chorismate + Ammonia <=> Anthranilate + Pyruvate + H2O (R00985, EC 4.1.3.27). Catalysed by anthranilate synthase component I: DCE93_08045. Alternatively: Chorismate + L-Glutamine <=> Anthranilate + Pyruvate + L-Glutamate (R00986, EC 4.1.3.27). Catalysed by anthranilate synthase component I: DCE93_08045.
(2) Anthranilate => N-(5-Phospho-D-ribosyl)anthranilate. N-(5-Phospho-D-ribosyl)anthranilate + Diphosphate <=> Anthranilate + 5-Phospho-alpha-D-ribose 1-diphosphate (R01073, EC 2.4.2.18). Catalysed by anthranilate phosphoribosyltransferase: trpD (DCE93_07305).
(3) N-(5-Phospho-D-ribosyl)anthranilate <=> 1-(2-Carboxyphenylamino)-1-deoxy-D-ribulose 5-phosphate (R03509, EC 5.3.1.24). Catalysed by phosphoribosyl isomerase A: DCE93_05770.
(4) 1-(2-Carboxyphenylamino)-1-deoxy-D-ribulose 5-phosphate => Indoleglycerol phosphate. 1-(2-Carboxyphenylamino)-1-deoxy-D-ribulose 5-phosphate <=> Indoleglycerol phosphate + CO2 + H2O (R03508, EC 4.1.1.48). Catalysed by indole-3-glycerol phosphate synthase: DCE93_08030.
(5) Indoleglycerol phosphate => L-Tryptophan. L-Serine + Indoleglycerol phosphate <=> L-Tryptophan + D-Glyceraldehyde 3-phosphate + H2O (R02722, EC 4.2.1.20). Catalysed by tryptophan synthase alpha chain: DCE93_08020; tryptophan synthase beta chain: trpB (DCE93_08025).

## Phenylalanine biosynthesis, chorismate => phenylpyruvate => phenylalanine (module M00024, partly present)
(1) Chorismate <=> Prephenate (R01715, EC 5.4.99.5). Catalysed by chorismate mutase: DCE93_13400.
(2) Prephenate => Phenylpyruvate. Prephenate <=> Phenylpyruvate + H2O + CO2 (R01373, EC 4.2.1.51). Catalysed by prephenate dehydratase: DCE93_01170.
(3) Phenylpyruvate => L-Phenylalanine. L-Phenylalanine + 2-Oxoglutarate <=> Phenylpyruvate + L-Glutamate (R00694, EC 2.6.1.1, 2.6.1.9). Catalysed by aspartate aminotransferase: DCE93_01985; histidinol-phosphate aminotransferase: DCE93_05755, DCE93_14165; aspartate aminotransferase: DCE93_02095.

## Tyrosine biosynthesis, chorismate => HPP => tyrosine (module M00025, partly present)
(1) Chorismate => Prephenate. Reaction R01715 (DCE93_13400), as in step 1 of module M00024.
(2) Prephenate => 3-(4-Hydroxyphenyl)pyruvate. Prephenate + NAD+ <=> 3-(4-Hydroxyphenyl)pyruvate + CO2 + NADH + H+ (R01728, EC 1.3.1.12). Catalysed by prephenate dehydrogenase: DCE93_06015.
(3) 3-(4-Hydroxyphenyl)pyruvate => L-Tyrosine. L-Tyrosine + 2-Oxoglutarate <=> 3-(4-Hydroxyphenyl)pyruvate + L-Glutamate (R00734, EC 2.6.1.1, 2.6.1.9). Catalysed by aspartate aminotransferase: DCE93_01985; histidinol-phosphate aminotransferase: DCE93_05755, DCE93_14165; aspartate aminotransferase: DCE93_02095.

## Isoleucine biosynthesis, pyruvate => 2-oxobutanoate (module M00535, partly present)
(1) Pyruvate => (R)-2-Methylmalate. Reaction R07399.
(2) (R)-2-Methylmalate => 2-Methylmaleate. (R)-2-Methylmalate <=> 2-Methylmaleate + H2O (R03896, EC 4.2.1.35). Catalysed by 3-isopropylmalate/(R)-2-methylmalate dehydratase large subunit: leuC (DCE93_09120); 3-isopropylmalate/(R)-2-methylmalate dehydratase small subunit: leuD (DCE93_09115).
(3) 2-Methylmaleate => D-erythro-3-Methylmalate. 2-Methylmaleate + H2O <=> D-erythro-3-Methylmalate (R03898, EC 4.2.1.35). Catalysed by 3-isopropylmalate/(R)-2-methylmalate dehydratase large subunit: leuC; 3-isopropylmalate/(R)-2-methylmalate dehydratase small subunit: leuD.
(4) D-erythro-3-Methylmalate => 2-Oxobutanoate. 2-Oxobutanoate + CO2 + NADH + H+ <=> D-erythro-3-Methylmalate + NAD+ (R00994, EC 1.1.1.85). Catalysed by 3-isopropylmalate dehydrogenase: DCE93_09225.

## Further reactions
L-Threonine => 2-Oxobutanoate. L-Threonine <=> 2-Oxobutanoate + Ammonia (R00996, EC 4.3.1.19). Catalysed by threonine dehydratase: DCE93_03820.
L-Methionine => S-Adenosyl-L-methionine. Orthophosphate + Diphosphate + S-Adenosyl-L-methionine <=> ATP + L-Methionine + H2O (R00177, EC 2.5.1.6). Catalysed by S-adenosylmethionine synthetase: DCE93_08090.
L-Arginine => L-Ornithine + Urea. L-Arginine + H2O <=> L-Ornithine + Urea (R00551, EC 3.5.3.1). Catalysed by arginase: DCE93_04685.
O-Phospho-L-homoserine => L-Threonine. O-Phospho-L-homoserine + H2O <=> L-Threonine + Orthophosphate (R01466, EC 4.2.3.1). Catalysed by threonine synthase: DCE93_04745.
L-Arogenate => L-Phenylalanine. L-Arogenate <=> L-Phenylalanine + H2O + CO2 (R00691, EC 4.2.1.51). Catalysed by prephenate dehydratase: DCE93_01170.
L-Serine + L-Homocysteine => L-Cystathionine. L-Serine + L-Homocysteine <=> L-Cystathionine + H2O (R01290, EC 4.2.1.22). Catalysed by cystathionine beta-synthase: DCE93_02340.
D-Ribose 5-phosphate => 5-Phospho-alpha-D-ribose 1-diphosphate. ATP + D-Ribose 5-phosphate <=> AMP + 5-Phospho-alpha-D-ribose 1-diphosphate (R01049, EC 2.7.6.1). Catalysed by ribose-phosphate pyrophosphokinase: DCE93_03645.
L-Aspartate 4-semialdehyde => L-2,4-Diaminobutanoate. L-Glutamate + L-Aspartate 4-semialdehyde <=> 2-Oxoglutarate + L-2,4-Diaminobutanoate (R06977, EC 2.6.1.76). Catalysed by diaminobutyrate-2-oxoglutarate transaminase: ectB (DCE93_02660).
Pyruvate => Oxaloacetate. ATP + Pyruvate + HCO3- <=> ADP + Orthophosphate + Oxaloacetate (R00344, EC 6.4.1.1). Catalysed by pyruvate carboxylase: DCE93_06280.
3-Methyl-2-oxobutanoic acid => alpha-Isopropylmalate. alpha-Isopropylmalate + CoA <=> Acetyl-CoA + 3-Methyl-2-oxobutanoic acid + H2O (R01213, EC 2.3.3.13). Catalysed by 2-isopropylmalate synthase: leuA (DCE93_06705).
alpha-Isopropylmalate => (2R,3S)-3-Isopropylmalate. (2R,3S)-3-Isopropylmalate <=> alpha-Isopropylmalate (R10170, EC 4.2.1.33). Catalysed by 3-isopropylmalate/(R)-2-methylmalate dehydratase large subunit: leuC; 3-isopropylmalate/(R)-2-methylmalate dehydratase small subunit: leuD.
(2R,3S)-3-Isopropylmalate => 4-Methyl-2-oxopentanoate. (2R,3S)-3-Isopropylmalate + NAD+ <=> 4-Methyl-2-oxopentanoate + CO2 + NADH + H+ (R10052, EC 1.1.1.85). Catalysed by 3-isopropylmalate dehydrogenase: DCE93_09225.
L-Aspartate <=> Oxaloacetate. L-Aspartate + 2-Oxoglutarate <=> Oxaloacetate + L-Glutamate (R00355, EC 2.6.1.1). Catalysed by aspartate aminotransferase: DCE93_01985; aspartate aminotransferase: DCE93_02095.
L-Aspartate => L-Asparagine. ATP + L-Aspartate + L-Glutamine + H2O <=> AMP + Diphosphate + L-Asparagine + L-Glutamate (R00578, EC 6.3.5.4). Catalysed by asparagine synthase (glutamine-hydrolysing): DCE93_12105.
L-Glutamate => L-Glutamine. ATP + L-Glutamate + Ammonia <=> ADP + Orthophosphate + L-Glutamine (R00253, EC 6.3.1.2). Catalysed by glutamine synthetase: DCE93_07150, glnA (DCE93_07160).
L-Glutamine => L-Glutamate. 2 L-Glutamate + NADP+ <=> L-Glutamine + 2-Oxoglutarate + NADPH + H+ (R00114, EC 1.4.1.13). Catalysed by glutamate synthase (NADPH) large chain: DCE93_08010; glutamate synthase (NADPH) small chain: gltD (DCE93_08005).
L-Threonine <=> Glycine. L-Threonine <=> Glycine + Acetaldehyde (R00751, EC 4.1.2.48). Catalysed by threonine aldolase: DCE93_13790.
Glycine <=> L-Serine. 5,10-Methylenetetrahydrofolate + Glycine + H2O <=> Tetrahydrofolate + L-Serine (R00945, EC 2.1.2.1). Catalysed by glycine hydroxymethyltransferase: DCE93_10990.
L-Serine => Pyruvate. L-Serine <=> Pyruvate + Ammonia (R00220, EC 4.3.1.17, 4.3.1.19). Catalysed by L-serine dehydratase: DCE93_03505; threonine dehydratase: DCE93_03820.
(S)-1-Pyrroline-5-carboxylate => L-Proline. L-Proline + NAD+ <=> (S)-1-Pyrroline-5-carboxylate + NADH + H+ (R01248, EC 1.5.1.2). Catalysed by pyrroline-5-carboxylate reductase: DCE93_01405.
O-Phospho-L-serine => L-Cysteine. O-Phospho-L-serine + Hydrogen sulfide <=> L-Cysteine + Orthophosphate (R07274, EC 2.5.1.47). Catalysed by cysteine synthase: cysK.
L-Histidinol => L-Histidine. L-Histidinol + 2 NAD+ + H2O <=> L-Histidine + 2 NADH + 2 H+ (R01158, EC 1.1.1.23). Catalysed by histidinol dehydrogenase: hisD.
L-Leucine <=> 4-Methyl-2-oxopentanoate. L-Leucine + 2-Oxoglutarate <=> 4-Methyl-2-oxopentanoate + L-Glutamate (R01090, EC 2.6.1.42). Catalysed by branched-chain amino acid aminotransferase: DCE93_09220.

## Modules complete in this genome
Valine/isoleucine biosynthesis, pyruvate => valine / 2-oxobutanoate => isoleucine (M00019)
Serine biosynthesis, glycerate-3P => serine (M00020)
Cysteine biosynthesis, serine => cysteine (M00021)
Shikimate pathway, phosphoenolpyruvate + erythrose-4P => chorismate (M00022)
Histidine biosynthesis, PRPP => histidine (M00026)
Ornithine biosynthesis, glutamate => ornithine (M00028)
Formaldehyde assimilation, ribulose monophosphate pathway (M00345)
Citrate cycle, first carbon oxidation, oxaloacetate => 2-oxoglutarate (M00010)
Glycolysis, core module involving three-carbon compounds (M00002)
PRPP biosynthesis, ribose-5P => PRPP (M00005)
Pentose phosphate pathway, non-oxidative phase, fructose-6P => ribose-5P (M00007)
Proline biosynthesis, glutamate => proline (M00015)
Lysine biosynthesis, succinyl-DAP pathway, aspartate => lysine (M00016)
Methionine biosynthesis, aspartate => homoserine => methionine (M00017)
Threonine biosynthesis, aspartate => homoserine => threonine (M00018)
Isoleucine biosynthesis, threonine => 2-oxobutanoate => isoleucine (M00570)
Leucine biosynthesis, 2-oxoisovalerate => 2-oxoisocaproate (M00432)
Arginine biosynthesis, ornithine => arginine (M00844)
